Methionine Metabolism in an organism or community that the file does not name
Subsystem of P3_C3 (Mvgnu/glyclact), a genome-scale metabolic model of an organism or community that the file does not name. It holds 23 reactions and 15 genes.
The model file names no subsystems; reactions are grouped by the subsystem or pathway that their identifiers have in BiGG, VMH, KEGG or MetaCyc, so a group may be only a fragment of its pathway.

1. Acireductone dioxygenase, EC 1.13.11.54
   1,2-Dihydroxy-5-(methylthio)pent-1-en-3-one + O2 -> 4-Methylthio-2-oxobutanoate + Formate + H+  (cytosol)
   Rhea 24504, 24505; KEGG R07364; MetaNetX MNXR95227

2. Methionine transaminase, EC 2.6.1.5, 2.6.1.57
   4-Methylthio-2-oxobutanoate + L-Glutamate <-> 2-Oxoglutarate + H+ + L-Methionine  (cytosol)
   Genes: POJMIMBI_00502
   Rhea 25796, 25797; KEGG R07396; MetaNetX MNXR95923

3. Methionine adenosyltransferase, EC 2.5.1.6
   ATP + H2O + L-Methionine -> S-Adenosyl-L-methionine + Phosphate + Diphosphate  (cytosol)
   Genes: POJMIMBI_01645
   Rhea 21080, 21081; KEGG R00177; MetaNetX MNXR101407

4. Homocysteine S-methyltransferase, EC 2.1.1.10
   S-Adenosyl-L-methionine + L-Homocysteine -> S-Adenosyl-L-homocysteine + H+ + L-Methionine  (cytosol)
   Genes: POJMIMBI_02516
   Rhea 21820, 21821; KEGG R00650; MetaNetX MNXR100577

5. S-adenosylhomocysteine nucleosidase, EC 3.2.2.9
   S-Adenosyl-L-homocysteine + H2O -> Adenine + S-Ribosyl-L-homocysteine  (cytosol)
   Genes: POJMIMBI_01723
   Rhea 17805, 17806; KEGG R00194; MetaNetX MNXR95625

6. S-ribosylhomocysteine cleavage enzyme, EC 4.4.1.21
   S-Ribosyl-L-homocysteine -> 4,5-dihydroxy-2,3-pentanedione + L-Homocysteine  (cytosol)
   Genes: POJMIMBI_00260
   Rhea 17753, 17754; KEGG R01291; MetaNetX MNXR104026

7. Autoinducer-2 kinase
   ATP + 4,5-dihydroxy-2,3-pentanedione -> ADP + (4S)-4-hydroxy-5-phosphonooxypentane-2,3-dione + H+  (cytosol)

8. Phospho-AI-2 isomerase
   (4S)-4-hydroxy-5-phosphonooxypentane-2,3-dione -> 3-hydroxy-5-phosphonooxypentane-2,4-dione  (cytosol)

9. 3-hydroxy-2,4-pentadione 5-phosphate thiolase
   CoA + 3-hydroxy-5-phosphonooxypentane-2,4-dione -> Acetyl-CoA + Dihydroxyacetone phosphate  (cytosol)

10. Homoserine O trans acetylase, EC 2.3.1.31
   Acetyl-CoA + L-Homoserine -> O Acetyl L homoserine + CoA  (cytosol)
   Genes: POJMIMBI_01298
   Rhea 13701, 13702; KEGG R01776; MetaNetX MNXR100736

11. O acetylhomoserine  thiol  lyase, EC 2.5.1.49
   O Acetyl L homoserine + Methanethiol -> Acetate + H+ + L-Methionine  (cytosol)
   Rhea 10048, 10049; KEGG R00651; MetaNetX MNXR95634

12. Metb1 (rev), EC 2.5.1.48
   O Acetyl L homoserine + L-Cysteine <-> Acetate + L-Cystathionine + H+  (cytosol)
   Genes: POJMIMBI_01299
   Rhea 30931, 30932; KEGG R03217; MetaNetX MNXR95637

13. Cystathionine g lyase, EC 4.4.1.1
   L-Cystathionine + H2O -> 2-Oxobutanoate + L-Cysteine + Ammonium  (cytosol)
   Genes: POJMIMBI_00841
   Rhea 14005, 14006; KEGG R01001; MetaNetX MNXR97012

14. O-succinylhomoserine lyase (L-cysteine), EC 2.5.1.48
   L-Cysteine + O-Succinyl-L-homoserine -> L-Cystathionine + H+ + Succinate  (cytosol)
   Genes: POJMIMBI_01299
   Rhea 20397, 20398; KEGG R03260; MetaNetX MNXR104380

15. Cystathionine b-lyase, EC 4.4.1.8
   L-Cystathionine + H2O -> L-Homocysteine + Ammonium + Pyruvate  (cytosol)
   Genes: POJMIMBI_00841 or POJMIMBI_01300
   Rhea 13965, 13966; KEGG R01286; MetaNetX MNXR96469

16. Methionine synthase, EC 2.1.1.13
   5-Methyltetrahydrofolate + L-Homocysteine -> H+ + L-Methionine + 5,6,7,8-Tetrahydrofolate  (cytosol)
   Genes: POJMIMBI_00902
   Rhea 11172, 11173; KEGG R00946; MetaNetX MNXR101481

17. Methionine g lyase, EC 4.4.1.11
   H2O + L-Methionine -> 2-Oxobutanoate + Methanethiol + Ammonium  (cytosol)
   Genes: POJMIMBI_00841
   Rhea 23800, 23801; KEGG R00654; MetaNetX MNXR101474

18. MS_1
   L-Homocysteine + 5 Methyltetrahydropteroyltri L glutamate C25H36N8O12 <-> Tetrahydropteroyltri L glutamate C24H34N8O12 + L-Methionine  (cytosol)

19. 5 methyltetrahydropteroyltriglutamate homocysteine S methyltransferase, EC 2.1.1.14
   L-Homocysteine + 5 Methyltetrahydropteroyltri L glutamate C25H36N8O12 -> Tetrahydropteroyltri L glutamate C24H34N8O12 + L-Methionine  (cytosol)
   Genes: POJMIMBI_00902 or POJMIMBI_01351
   Rhea 21196, 21197; KEGG R04405; MetaNetX MNXR101555

20. O acetylhomoserine  thiol  lyase, EC 2.5.1.49
   O Acetyl L homoserine + Hydrogen sulfide -> Acetate + H+ + L-Homocysteine  (cytosol)
   Genes: POJMIMBI_00485
   Rhea 27822, 27823; KEGG R01287; MetaNetX MNXR95631

21. Homoserine O-succinyltransferase, EC 2.3.1.46
   L-Homoserine + Succinyl-CoA -> CoA + O-Succinyl-L-homoserine  (cytosol)
   Genes: POJMIMBI_01298
   Rhea 22008, 22009; KEGG R01777; MetaNetX MNXR100741

22. L-methionine-S-oxide reductase, EC 1.8.4.13, 1.8.4.14
   L-Methionine Sulfoxide + Reduced thioredoxin -> H2O + L-Methionine + Oxidized thioredoxin  (cytosol)
   Genes: POJMIMBI_00337 or POJMIMBI_01203 or POJMIMBI_02226
   KEGG R02025; MetaNetX MNXR101484

23. L-methionine-R-sulfoxide reductase, EC 1.8.4.14
   L-methionine-R-sulfoxide + Reduced thioredoxin -> H2O + L-Methionine + Oxidized thioredoxin  (cytosol)
   Genes: POJMIMBI_00337 or POJMIMBI_02226
   KEGG R07608; MetaNetX MNXR138594

Genes: POJMIMBI_01723, POJMIMBI_00485, POJMIMBI_00502, POJMIMBI_00841, POJMIMBI_01300, POJMIMBI_02516, POJMIMBI_01298, POJMIMBI_01645, POJMIMBI_01299, POJMIMBI_00902, POJMIMBI_00337, POJMIMBI_01203, POJMIMBI_02226, POJMIMBI_01351, POJMIMBI_00260